Cardiolipin Biosynthesis CL(18:2(9Z,12Z)/18:2(9Z,12Z)/22:5(4Z,7Z,10Z,13Z,16Z)/16:1(9Z)) (SMP0094894, PW095915)

Organism: Rattus norvegicus
Category: Metabolic

Description:
Cardiolipin (CL) is an important component of the inner mitochondrial membrane where it constitutes about 20% of the total lipid composition. It is essential for the optimal function of numerous enzymes that are involved in mitochondrial energy metabolism (Wikipedia). Cardiolipin biosynthesis occurs mainly in the mitochondria, but there also exists an alternative synthesis route for CDP-diacylglycerol that takes place in the endoplasmic reticulum. This second route may supplement this pathway. All membrane-localized enzymes are coloured dark green in the image. First, dihydroxyacetone phosphate (or glycerone phosphate) from glycolysis is used by the cytosolic enzyme glycerol-3-phosphate dehydrogenase [NAD(+)] to synthesize sn-glycerol 3-phosphate. Second, the mitochondrial outer membrane enzyme glycerol-3-phosphate acyltransferase esterifies an acyl-group to the sn-1 position of sn-glycerol 3-phosphate to form 1-acyl-sn-glycerol 3-phosphate (lysophosphatidic acid or LPA). Third, the enzyme 1-acyl-sn-glycerol-3-phosphate acyltransferase converts LPA into phosphatidic acid (PA or 1,2-diacyl-sn-glycerol 3-phosphate) by esterifying an acyl-group to the sn-2 position of the glycerol backbone. PA is then transferred to the inner mitochondrial membrane to continue cardiolipin synthesis. Fourth, magnesium-dependent phosphatidate cytidylyltransferase catalyzes the conversion of PA into CDP-diacylglycerol. Fifth, CDP-diacylglycerol--glycerol-3-phosphate 3-phosphatidyltransferase synthesizes phosphatidylglycerophosphate (PGP). Sixth, phosphatidylglycerophosphatase and protein-tyrosine phosphatase dephosphorylates PGP to form phosphatidylglycerol (PG). Last, cardiolipin synthase catalyzes the synthesis of cardiolipin by transferring a phosphatidyl group from a second CDP-diacylglycerol to PG. It requires a divalent metal cation cofactor.

Steps:
1. NADH + Dihydroxyacetone phosphate + Hydrogen Ion => NAD + Glycerol 3-phosphate; catalyst: Glycerol-3-phosphate dehydrogenase [NAD(+)], cytoplasmic (Gpd1l)
2. Linoleoyl-CoA + Glycerol 3-phosphate => Coenzyme A + LPA(18:2(9Z,12Z)/0:0); catalyst: Glycerol-3-phosphate acyltransferase 2, mitochondrial (Gpat2)
3. Linoleoyl-CoA + LPA(18:2(9Z,12Z)/0:0) => Coenzyme A + PA(18:2(9Z,12Z)/18:2(9Z,12Z)); catalyst: 1-acylglycerol-3-phosphate O-acyltransferase 1
4. Transport: PA(18:2(9Z,12Z)/18:2(9Z,12Z)) [Mitochondrial Outer Membrane] => PA(18:2(9Z,12Z)/18:2(9Z,12Z)) [Mitochondrial Inner Membrane]
5. Cytidine triphosphate + PA(18:2(9Z,12Z)/18:2(9Z,12Z)) => CDP-DG(18:2(9Z,12Z)/18:2(9Z,12Z)) + Pyrophosphate; catalyst: Phosphatidate cytidylyltransferase (Cds2); EC 2.7.7.41
6. CDP-DG(18:2(9Z,12Z)/18:2(9Z,12Z)) + Glycerol 3-phosphate => Cytidine monophosphate + PGP(18:2(9Z,12Z)/18:2(9Z,12Z)); catalyst: CDP-diacylglycerol--glycerol-3-phosphate 3-phosphatidyltransferase (Pgs1); EC 2.7.8.5
7. Water + PGP(18:2(9Z,12Z)/18:2(9Z,12Z)) => Phosphate + PG(18:2(9Z,12Z)/18:2(9Z,12Z)); catalyst: Phosphatidylglycerophosphatase and protein-tyrosine phosphatase 1 (Ptpmt1)
8. CDP-DG(22:5(4Z,7Z,10Z,13Z,16Z)/16:1(9Z)) + PG(18:2(9Z,12Z)/18:2(9Z,12Z)) => Cytidine monophosphate + CL(18:2(9Z,12Z)/18:2(9Z,12Z)/22:5(4Z,7Z,10Z,13Z,16Z)/16:1(9Z)); catalyst: Cardiolipin synthase (CMP-forming) (Crls1)

Linked pathways:
Glycolysis via Dihydroxyacetone phosphate

Proteins:
Phosphatidate cytidylyltransferase (Cds2, G3V8W2); Phosphatidylglycerophosphatase and protein-tyrosine phosphatase 1 (Ptpmt1, G3V7B6); CDP-diacylglycerol--glycerol-3-phosphate 3-phosphatidyltransferase (Pgs1, D4A5W8); Cardiolipin synthase (CMP-forming) (Crls1, Q5U2V5); Glycerol-3-phosphate dehydrogenase [NAD(+)] (Gpd1l, D3ZAP9); Glycerol-3-phosphate acyltransferase 2, mitochondrial (Gpat2, D3ZI76); 1-acylglycerol-3-phosphate O-acyltransferase 1

Metabolites:
CDP-DG(18:2(9Z,12Z)/18:2(9Z,12Z)); CDP-DG(22:5(4Z,7Z,10Z,13Z,16Z)/16:1(9Z)); CL(18:2(9Z,12Z)/18:2(9Z,12Z)/22:5(4Z,7Z,10Z,13Z,16Z)/16:1(9Z)); Coenzyme A; Cytidine monophosphate; Cytidine triphosphate; Dihydroxyacetone phosphate; Glycerol 3-phosphate; Hydrogen Ion; LPA(18:2(9Z,12Z)/0:0); Linoleoyl-CoA; NAD; NADH; PA(18:2(9Z,12Z)/18:2(9Z,12Z)); PG(18:2(9Z,12Z)/18:2(9Z,12Z)); PGP(18:2(9Z,12Z)/18:2(9Z,12Z)); Phosphate; Pyrophosphate; Water